Gut microbiome atlas model msp_1191c: Tryptophan metabolism
Organism: Atopobium parvulum (metagenomic species pangenome msp_1191c)
4 reactions.
The model file names no subsystems; reactions are grouped by the subsystem or pathway that their identifiers have in BiGG, VMH, KEGG or MetaCyc, so a group may be only a fragment of its pathway.

1. L-Tryptophan:oxygen 2-oxidoreductase(decarboxylating) (rxn00479), EC 1.13.12.3
   O2 + L-Tryptophan => H2O + CO2 + Indole-3-acetamide  (cytosol)

2. N-Formylanthranilate amidohydrolase (rxn00729), EC 3.5.1.9
   H2O + Formylanthranilate <=> Formate + H+ + Anthranilate  (cytosol)

3. N-Formyl-L-kynurenine amidohydrolase (rxn01437), EC 3.5.1.9
   H2O + N-Formylkynurenine <=> Formate + H+ + L-Kynurenine  (cytosol)

4. Aryl-formylamine amidohydrolase (rxn03362), EC 3.5.1.9
   H2O + 5-Hydroxy-N-formylkynurenine <=> Formate + H+ + 5-Hydroxykynurenine  (cytosol)